reduced_model_ZeLa_P4_Bio144 (LewisLabUCSD/iCHO3K): NAD METABOLISM
Organism: an organism or community that the file does not name
25 reactions and 44 genes.

reaction | equation | compartment | EC | gene rule | PMID
GAPD2: glyceraldehyde-3-phosphate dehydrogenase (NADH Repair) | h2o + nicotinamide adenine dinucleotide - reduced → (R)-Nadhx(2-) | mitochondrion | - | Gapdh | -
NAX1: NAD(P)h_x epimerase | (R)-Nadhx(2-) → (6s)-6-beta-hydroxy-1,4,5,6-tetrahydronicotinamide-adenine dinucleotide | mitochondrion | - | Naxe | -
NAXE1: NAD(P)h_x dehydratase | atp c10h12n5o13p3 + (6s)-6-beta-hydroxy-1,4,5,6-tetrahydronicotinamide-adenine dinucleotide → proton + nicotinamide adenine dinucleotide - reduced + adp c10h12n5o10p2 + phosphate | mitochondrion | - | Naxd | -
GAPD3: glyceraldehyde-3-phosphate dehydrogenase (NADPH Repair) | h2o + nicotinamide adenine dinucleotide phosphate - reduced → (R)-Nadphx | mitochondrion | - | Gapdh | -
NAX2: NAD(P)h_x epimerase | (R)-Nadphx → (S)-Nadphx | mitochondrion | - | Naxe | -
NAXE2: NAD(P)h_x dehydratase | atp c10h12n5o13p3 + (S)-Nadphx → proton + nicotinamide adenine dinucleotide phosphate - reduced + adp c10h12n5o10p2 + phosphate | mitochondrion | - | Naxd | -
NADKm: NAD kinase, mitochondrial | nicotinamide adenine dinucleotide + atp c10h12n5o13p3 → proton + nicotinamide adenine dinucleotide phosphate + adp c10h12n5o10p2 | mitochondrion | 2.7.1.23 | Nadk2 | -
BiGGRxn81 | nicotinamide adenine dinucleotide + dgtp c10h12n5o13p3 ⇌ proton + nicotinamide adenine dinucleotide phosphate + dgdp c10h12n5o10p2 | cytosol | - | Nadk2 | -
BiGGRxn71 | h2o [mitochondrion] + nicotinamide adenine dinucleotide [mitochondrion] ⇌ proton [mitochondrion] + adpribose c15h21n5o14p2 [cytosol] + nicotinamide [mitochondrion] | several | - | Sirt4 or Sirt7 or Sirt3 or Sirt1 or Acer3 or Sirt5 or Sirt2 or Naaa | -
BiGGRxn72 | h2o + nicotinamide adenine dinucleotide phosphate ⇌ nicotinamide adenine dinucleotide + phosphate | mitochondrion | - | Ctdspl2 or Inpp5f or LOC100758638 or Ptpdc1 or Pxylp1 or Sgpp2 or Sacm1l or Fig4 or Plpp6 or LOC107977536 or LOC107977589 | -
HMR_7623: NAD+:Protein-L-Arginine ADP-D-Ribosyltransferase | nicotinamide adenine dinucleotide + protein-l-arginine → proton + protein-omega-n-(adenosine-5'-diphosphate-d-ribosyl)-l-arginine + nicotinamide | cytosol | - | Sirt6 or Art4 or Art1 or Art5 | -
NNMT: Nicotinamide N-methyltransferase | s-adenosyl-l-methionine + nicotinamide → s-adenosyl-l-homocysteine + 1 methylnicotinamide c7h9n2o | cytosol | 2.1.1.1 | Nnmt | -
PNP: purine-nucleoside phosphorylase | phosphate + n ribosylnicotinamide c11h15n2o5 ⇌ proton + alpha-d-ribose 1-phosphate + nicotinamide | cytosol | 2.4.2, 2.4.2.1 | Pnp | -
NP1: nucleotide phosphatase | proton + alpha-d-ribose 1-phosphate + nicotinate → phosphate + nicotinate d-ribonucleoside | cytosol | 2.4.2.1 | Pnp | -
NICRNS: Nicotinate D-Ribonucleoside Kinase | atp c10h12n5o13p3 + nicotinate d-ribonucleoside → proton + adp c10h12n5o10p2 + nicotinate d-ribonucleotide | cytosol | 2.7.1.173 | - | -
NACPRT: nicotinate phosphoribosyltransferase | atp c10h12n5o13p3 + h2o + 5-phospho-alpha-d-ribose 1-diphosphate + nicotinate ⇌ diphosphate + phosphate + adp c10h12n5o10p2 + nicotinate d-ribonucleotide | cytosol | - | Naprt | -
NNATr: Nicotinate-Nucleotide Adenylyltransferase | atp c10h12n5o13p3 + proton + nicotinate d-ribonucleotide → diphosphate + deamino-nad+ | cytosol | 2.7.7.1, 2.7.7.18 | Nmnat3 or Nmnat2 or Nmnat2 or Nmnat1 | -
NADS2: NAD synthase (glutamine-hydrolysing) | atp c10h12n5o13p3 + h2o + l-glutamine + deamino-nad+ → amp c10h12n5o7p + proton + diphosphate + l-glutamate(1-) + nicotinamide adenine dinucleotide | cytosol | 6.3.5.1 | Nadsyn1 | -
NT5C: Nicotinate D-Ribonucleotide Phosphohydrolase | h2o + nicotinate d-ribonucleotide → phosphate + nicotinate d-ribonucleoside | cytosol | 3.1.3.-, 3.1.3.5 | Nt5e or Nt5c2 or Nt5c1a or Nt5c or Nt5c1b or Nt5c3a | -
NADK: NAD kinase | atp c10h12n5o13p3 + nicotinamide adenine dinucleotide → proton + nicotinamide adenine dinucleotide phosphate + adp c10h12n5o10p2 | cytosol | 2.7.1.23 | Nadk | -
NMNATn: nicotinamide-nucleotide adenylyltransferase | proton + atp c10h12n5o13p3 + nmn c11h14n2o8p → diphosphate + nicotinamide adenine dinucleotide | nucleus | 2.7.7.1, 2.7.7.18 | Nmnat1 or Nmnat2 | -
NNATn: nicotinate-nucleotide adenylyltransferase | proton + atp c10h12n5o13p3 + nicotinate d-ribonucleotide → diphosphate + deamino-nad+ | nucleus | 2.7.7.1, 2.7.7.18 | Nmnat1 | -
HMR_4278: Deamido-NAD+:Ammonia Ligase (AMP-Forming) | atp c10h12n5o13p3 + deamino-nad+ + ammonium → proton + diphosphate + nicotinamide adenine dinucleotide + amp c10h12n5o7p | nucleus | - | Nadsyn1 | -
NNDPR: nicotinate-nucleotide diphosphorylase (carboxylating) | 2 proton + 5-phospho-alpha-d-ribose 1-diphosphate + quinolinic acid → diphosphate + co2 + nicotinate d-ribonucleotide | cytosol | 2.4.2.19 | Qprt | -
RNMK: ribosylnicotinamide kinase | atp c10h12n5o13p3 + n ribosylnicotinamide c11h15n2o5 → proton + adp c10h12n5o10p2 + nmn c11h14n2o8p | cytosol | 2.7.1.22 | LOC100751894 or Nmrk2 | -

Genes: Gapdh, Nadk2, Naxe, Naxd, Sirt4, Sirt7, Sirt3, Sirt1, Acer3, Sirt5, Sirt2, Naaa, Ctdspl2, Inpp5f, LOC100758638, Ptpdc1, Pxylp1, Sgpp2, Sacm1l, Fig4, Plpp6, LOC107977536, LOC107977589, Nadsyn1, Sirt6, Art4, Art1, Art5, Naprt, Nadk, Nmnat1, Nmnat2, Nmnat3, Qprt, Nnmt, Pnp, Nt5e, Nt5c2, Nt5c1a, Nt5c, Nt5c1b, Nt5c3a, LOC100751894, Nmrk2